Methionine Metabolism in an organism or community that the file does not name
Subsystem of bin_26_operams (gzampieri/coco_paper), a genome-scale metabolic model of an organism or community that the file does not name. It holds 12 reactions and 7 genes.
The model file names no subsystems; reactions are grouped by the subsystem or pathway that their identifiers have in BiGG, VMH, KEGG or MetaCyc, so a group may be only a fragment of its pathway.

1. Homoserine O trans acetylase, EC 2.3.1.31
   Acetyl-CoA + L-Homoserine <=> CoA + O Acetyl L homoserine  (cytosol)
   Genes: bin_26_operams__2_188 or bin_26_operams__5_108

2. O acetylhomoserine  thiol  lyase, EC 2.5.1.49
   Hydrogen sulfide + O Acetyl L homoserine => Acetate + H+ + L-Homocysteine  (cytosol)
   Genes: bin_26_operams__5_109 or bin_26_operams__5_95

3. Adenosylhomocysteinase, EC 3.3.1.1
   S-Adenosyl-L-homocysteine + H2O <=> Adenosine + L-Homocysteine  (cytosol)
   Genes: bin_26_operams__3_75

4. Metb1, EC 2.5.1.48
   L-Cysteine + O Acetyl L homoserine => Acetate + L-Cystathionine + H+  (cytosol)
   Genes: bin_26_operams__5_95

5. Cystathionine g lyase, EC 4.4.1.1
   L-Cystathionine + H2O => 2-Oxobutanoate + L-Cysteine + Ammonium  (cytosol)
   Genes: bin_26_operams__5_95

6. O-succinylhomoserine lyase (L-cysteine), EC 2.5.1.48
   L-Cysteine + O-Succinyl-L-homoserine => L-Cystathionine + H+ + Succinate  (cytosol)
   Genes: bin_26_operams__5_109 or bin_26_operams__5_95

7. Cystathionine b-lyase, EC 4.4.1.8
   L-Cystathionine + H2O => L-Homocysteine + Ammonium + Pyruvate  (cytosol)
   Genes: bin_26_operams__5_117 or bin_26_operams__5_95

8. Homoserine O-succinyltransferase, EC 2.3.1.46
   L-Homoserine + Succinyl-CoA => CoA + O-Succinyl-L-homoserine  (cytosol)

9. O-succinylhomoserine lyase (H2S), EC 2.5.1.48
   Hydrogen sulfide + O-Succinyl-L-homoserine => H+ + L-Homocysteine + Succinate  (cytosol)
   Genes: bin_26_operams__5_95

10. O succinylhomoserine lyase  elimination   reversible, EC 4.2.99.9
   H2O + O-Succinyl-L-homoserine => 2-Oxobutanoate + H+ + Ammonium + Succinate  (cytosol)
   Genes: bin_26_operams__5_95

11. Methionine adenosyltransferase, EC 2.5.1.6
   ATP + H2O + L-Methionine => S-Adenosyl-L-methionine + Phosphate + Diphosphate  (cytosol)
   Genes: bin_26_operams__2_172

12. Cytosine 5 methyltransferase, EC 2.1.1.37
   S-Adenosyl-L-methionine + Cytosine <=> S-Adenosyl-L-homocysteine + H+ + 5-Methylcytosine  (cytosol)

Genes: bin_26_operams__3_75, bin_26_operams__5_109, bin_26_operams__5_95, bin_26_operams__5_117, bin_26_operams__2_188, bin_26_operams__5_108, bin_26_operams__2_172